blankName (saracardoso/Metabolic_Models): Transport reactions (part 17 of 20)
Organism: Homo sapiens
4034 reactions and 586 genes.

3315. Transport of 3-Hydroxy-Isovalerate, Mitochondrial
   3-Hydroxyisovaleric Acid [mitochondria] → 3-Hydroxyisovaleric Acid [cytosol]
   Evidence: PMID 4684367, 7116632 Closed in the default model.

3316. Transport of 3-Hydroxy-Isovalerate, Extracellular
   3-Hydroxyisovaleric Acid [cytosol] → 3-Hydroxyisovaleric Acid [extracellular]
   Evidence: PMID 4684367, 7116632 Closed in the default model.

3317. Transport of 3-Hydroxy-Adipate, Peroxisomal
   3-Hydroxy-Adipate [peroxisome] → 3-Hydroxy-Adipate [cytosol]
   Evidence: PMID 2739576

3318. Transport of 3-Hydroxy-Adipate, Extracellular
   3-Hydroxy-Adipate [cytosol] → 3-Hydroxy-Adipate [extracellular]
   Evidence: PMID 2739576

3319. Transportof 3-Hydroxy-Sebacic Acid, Peroxisomal
   3-Hydroxy-Sebacic Acid [peroxisome] → 3-Hydroxy-Sebacic Acid [cytosol]
   Evidence: PMID 8295400, 14708889, 1444166

3320. Transport of 3-Hydroxy-Sebacic Acid, Extracellular, EC 2.3.1.1
   3-Hydroxy-Sebacic Acid [cytosol] → 3-Hydroxy-Sebacic Acid [extracellular]
   Evidence: PMID 8295400, 14708889, 1444166

3321. Transport of 3-Hydoxy-Suberic Acid, Peroxisomal
   3-Hydoxy-Suberic Acid [peroxisome] → 3-Hydoxy-Suberic Acid [cytosol]
   Evidence: PMID 2001377

3322. Transport of 3-Hydoxy-Suberic Acid, Extracellular
   3-Hydoxy-Suberic Acid [cytosol] → 3-Hydoxy-Suberic Acid [extracellular]
   Evidence: PMID 2001377

3323. Transport of 5-Hydroxy-Hexanoate, Extracellular, EC 2.6.1.2
   5-Hydroxyhexanoic Acid [cytosol] → 5-Hydroxyhexanoic Acid [extracellular]
   Evidence: PMID 8371066 Closed in the default model.

3324. Transport of 7-Hydroxy-Octanoate, Extracellular
   7-Hydroxy-Octanoate [cytosol] → 7-Hydroxy-Octanoate [extracellular]
   Evidence: PMID 8799296, 2094705 Closed in the default model.

3325. Transport of Ethylmalonic Acid
   Ethylmalonic Acid [cytosol] → Ethylmalonic Acid [extracellular]
   Evidence: PMID 500826, 8283379, 22133302, 8725270 Closed in the default model.

3326. Transport of Hexanoyl-Glycine
   Hexanoyl-Glycine [cytosol] → Hexanoyl-Glycine [extracellular]
   Evidence: PMID 500826, 8283379, 22133302, 8725270 Closed in the default model.

3327. Transport of Methyl-Succinate
   Methyl-Succinate [cytosol] → Methyl-Succinate [extracellular]
   Evidence: PMID 8799296, 2094705 Closed in the default model.

3328. Transport of Suberyl-Glycine
   Suberyl-Glycine [cytosol] → Suberyl-Glycine [extracellular]
   Evidence: PMID 2775902, 947635 Closed in the default model.

3329. Transport of 4-Hydroxy-Butyrate, Mitochondrial
   4-Hydroxy-Butyrate [mitochondria] → 4-Hydroxy-Butyrate [cytosol]
   Evidence: PMID 9553943, 3126356

3330. Transport of 4-Hydroxy-Butyrate, Extracellular
   4-Hydroxy-Butyrate [cytosol] → 4-Hydroxy-Butyrate [extracellular]
   Evidence: PMID 9553943, 3126356

3331. 1-Alkyl 2-Acylglycerol 3-Phosphocholine Transport, EC 3.6.3.44, 3.6.3.1
   1-alkyl-2-lysoglycerol-3-phosphocholine [cytosol] + ATP [cytosol] + H2O [cytosol] → 1-alkyl-2-lysoglycerol-3-phosphocholine [extracellular] + ADP [cytosol] + H+ [cytosol] + Pi [cytosol]
   Genes: ABCB4 or ATP8B1 or ATP8B2 or ABCA1 or ATP10A
   Evidence: PMID 9070263, 11355874, 25947375 Closed in the default model.

3332. Transport of 1-Alkyl 2-Acteylglycerol 3-Phosphocholine, EC 3.6.3.44, 3.6.3.1
   2-acetyl-1-alkyl-sn-glycero-3-phosphocholine [cytosol] + ATP [cytosol] + H2O [cytosol] → 2-acetyl-1-alkyl-sn-glycero-3-phosphocholine [extracellular] + ADP [cytosol] + H+ [cytosol] + Pi [cytosol]
   Genes: ABCB4 or ATP8B1 or ATP8B2 or ABCA1 or ATP10A
   Evidence: PMID 9070263, 11355874, 25947375 Closed in the default model.

3333. Transport of Sphingomyeline
   SM pool [cytosol] → SM pool [extracellular] Closed in the default model.

3334. Extracellular Transport of Digalactosylceramidesulfate, Active Transport, EC 3.6.3.44
   ATP [cytosol] + digalactosylceramidesulfate [cytosol] + H2O [cytosol] → ADP [cytosol] + digalactosylceramidesulfate [extracellular] + H+ [cytosol] + Pi [cytosol]
   Genes: ABCB1 or ABCC1

3335. Extracellular Transport of Sphingomyeline, Active Transport, EC 3.6.3.44
   ATP [cytosol] + H2O [cytosol] + SM pool [cytosol] → ADP [cytosol] + H+ [cytosol] + Pi [cytosol] + SM pool [extracellular]
   Genes: ABCB1 or ABCC1

3336. Transport of 2-Hydroxy-Glutarate, Extracellular
   2-Hydroxy-Glutarate [cytosol] → 2-Hydroxy-Glutarate [extracellular]
   Evidence: PMID 16573641 Closed in the default model.

3337. Transport of Glutarate, Extracellular
   Glutarate [cytosol] → Glutarate [extracellular] Closed in the default model.

3338. Transport of 7Z, 10Z-Hexadecadienoic Acid into Cytosol
   7Z,10Z-Hexadecadienoic Acid [mitochondria] + H+ [inner mitochondria] → H+ [mitochondria] + 7Z,10Z-Hexadecadienoic Acid [cytosol]
   Genes: UCP1
   Evidence: PMID 20388489, 18628202, 11446442, 10428973

3339. Transport of 7Z, 10Z-Hexadecadienoic Acid into Extracellular Space
   ATP [cytosol] + H2O [cytosol] + 7Z,10Z-Hexadecadienoic Acid [cytosol] → ADP [cytosol] + H+ [cytosol] + Pi [cytosol] + 7Z,10Z-Hexadecadienoic Acid [extracellular]
   Evidence: PMID 24653705, 9831619, 5555776, 23104810

3340. Transport of 7, 10, 13-Hexadecatrienoic Acid into Cytosol
   (Z,Z,Z)-7,10,13-Hexadecatrienoic Acid [mitochondria] + H+ [inner mitochondria] → H+ [mitochondria] + (Z,Z,Z)-7,10,13-Hexadecatrienoic Acid [cytosol]
   Genes: UCP1
   Evidence: PMID 20388489, 18628202, 11446442, 10428973

3341. Transport of 7, 10, 13-Hexadecatrienoic Acid into Extracellular Space
   ATP [cytosol] + H2O [cytosol] + (Z,Z,Z)-7,10,13-Hexadecatrienoic Acid [cytosol] → ADP [cytosol] + H+ [cytosol] + Pi [cytosol] + (Z,Z,Z)-7,10,13-Hexadecatrienoic Acid [extracellular]
   Evidence: PMID 24653705, 9831619, 5555776, 23104810

3342. Transport of Trans-Delta-2-Heptadecanoic Acid, Mitochondrial
   Trans-Delta-2-Heptadecanoic Acid [mitochondria] + H+ [inner mitochondria] → H+ [mitochondria] + Trans-Delta-2-Heptadecanoic Acid [cytosol]
   Genes: UCP1
   Evidence: PMID 20388489, 18628202, 11446442, 10428973

3343. Transport of Trans-Delta-2-Heptadecanoic Acid, Extracellular
   ATP [cytosol] + H2O [cytosol] + Trans-Delta-2-Heptadecanoic Acid [cytosol] → ADP [cytosol] + H+ [cytosol] + Pi [cytosol] + Trans-Delta-2-Heptadecanoic Acid [extracellular]
   Evidence: PMID 24653705, 9831619, 5555776, 23104810

3344. Transport of Trans, Cis, Cis-2, 11, 14-Eicosatrienoic Acid
   ATP [cytosol] + H2O [cytosol] + Trans,Cis,Cis-2,11,14-Eicosatrienoic Acid [cytosol] → ADP [cytosol] + H+ [cytosol] + Pi [cytosol] + Trans,Cis,Cis-2,11,14-Eicosatrienoic Acid [extracellular] Closed in the default model.

3345. Transport of 5, 8, 11, 14, 17-Eicosapentenoic Acid, Mitochondrial
   5,8,11,14,17-Eicosapentenoic Acid [mitochondria] + H+ [inner mitochondria] → H+ [mitochondria] + 5,8,11,14,17-Eicosapentenoic Acid [cytosol]
   Genes: UCP1
   Evidence: PMID 20388489, 18628202, 11446442, 10428973

3346. Transport of 5, 8, 11, 14, 17-Eicosapentenoic Acid, Extracellular Space
   ATP [cytosol] + H2O [cytosol] + 5,8,11,14,17-Eicosapentenoic Acid [cytosol] → ADP [cytosol] + H+ [cytosol] + Pi [cytosol] + 5,8,11,14,17-Eicosapentenoic Acid [extracellular]
   Evidence: PMID 24653705, 9831619, 5555776, 23104810

3347. Transport of Androst-4-Ene-3, 17-Dione, Extracellular
   4-androstene-3,17-dione [cytosol] + ATP [cytosol] + H2O [cytosol] → ADP [cytosol] + H+ [cytosol] + Pi [cytosol] + 4-androstene-3,17-dione [extracellular]
   Genes: ABCB1
   Evidence: PMID 15290871

3348. Transport of 5Alpha-Androstane-3Alpha, 17Beta-Diol, Extracellular
   5alpha-androstane-3alpha,17beta-diol [cytosol] + ATP [cytosol] + H2O [cytosol] → ADP [cytosol] + H+ [cytosol] + Pi [cytosol] + 5alpha-androstane-3alpha,17beta-diol [extracellular]
   Genes: ABCB1
   Evidence: PMID 15290871

3349. Transport of 2-Hydroxyestradiol-17Beta, Extracellular
   2-hydroxyestradiol-17beta [cytosol] + ATP [cytosol] + H2O [cytosol] → ADP [cytosol] + H+ [cytosol] + Pi [cytosol] + 2-hydroxyestradiol-17beta [extracellular]
   Genes: ABCB1
   Evidence: PMID 15290871

3350. Transport of 2-Methoxyestrone, Extracellular
   2-methoxyestrone [cytosol] + ATP [cytosol] + H2O [cytosol] → ADP [cytosol] + H+ [cytosol] + Pi [cytosol] + 2-methoxyestrone [extracellular]
   Genes: ABCB1
   Evidence: PMID 15290871

3351. Transport of 2-Methoxyestradiol-17Beta, Extracellular
   2-methoxyestradiol-17beta [cytosol] + ATP [cytosol] + H2O [cytosol] → ADP [cytosol] + H+ [cytosol] + Pi [cytosol] + 2-methoxyestradiol-17beta [extracellular]
   Genes: ABCB1
   Evidence: PMID 15290871

3352. Transport of 21-Hydroxyallopregnanolone, Extracellular
   21-hydroxyallopregnanolone [cytosol] + ATP [cytosol] + H2O [cytosol] → ADP [cytosol] + H+ [cytosol] + Pi [cytosol] + 21-hydroxyallopregnanolone [extracellular]
   Genes: ABCB1
   Evidence: PMID 15290871

3353. Transport of 11-Deoxycortisol, Extracellular
   11-deoxycortisol [cytosol] + ATP [cytosol] + H2O [cytosol] → ADP [cytosol] + H+ [cytosol] + Pi [cytosol] + 11-deoxycortisol [extracellular]
   Genes: ABCB1
   Evidence: PMID 15290871

3354. Transport of 11-Deoxycorticosterone, Extracellular
   11-deoxycorticosterone [cytosol] + ATP [cytosol] + H2O [cytosol] → ADP [cytosol] + H+ [cytosol] + Pi [cytosol] + 11-deoxycorticosterone [extracellular]
   Genes: ABCB1
   Evidence: PMID 15290871

3355. Transport of Pregnenolone, Extracellular
   ATP [cytosol] + H2O [cytosol] + pregnenolone [cytosol] → ADP [cytosol] + H+ [cytosol] + Pi [cytosol] + pregnenolone [extracellular]
   Genes: ABCB1
   Evidence: PMID 15290871

3356. Transport of Allopregnanolone, Extracellular
   allopregnanolone [cytosol] + ATP [cytosol] + H2O [cytosol] → ADP [cytosol] + H+ [cytosol] + Pi [cytosol] + allopregnanolone [extracellular]
   Genes: ABCB1
   Evidence: PMID 15290871

3357. Transport of 17Alpha-Hydroxyprogesterone, Extracellular
   17alpha-hydroxyprogesterone [cytosol] + ATP [cytosol] + H2O [cytosol] → ADP [cytosol] + H+ [cytosol] + Pi [cytosol] + 17alpha-hydroxyprogesterone [extracellular]
   Genes: ABCB1
   Evidence: PMID 15290871

3358. Transport of 17Alpha-Hydroxypregnenolone, Extracellular
   17alpha-hydroxypregnenolone [cytosol] + ATP [cytosol] + H2O [cytosol] → ADP [cytosol] + H+ [cytosol] + Pi [cytosol] + 17alpha-hydroxypregnenolone [extracellular]
   Genes: ABCB1
   Evidence: PMID 15290871

3359. Transport of 5Alpha-Pregnane-3, 20-Dione, Extracellular
   5alpha-pregnane-3,20-dione [cytosol] + ATP [cytosol] + H2O [cytosol] → ADP [cytosol] + H+ [cytosol] + Pi [cytosol] + 5alpha-pregnane-3,20-dione [extracellular]
   Genes: ABCB1
   Evidence: PMID 15290871

3360. Transport of Pregnenolone Sulfate, Extracellular
   ATP [cytosol] + H2O [cytosol] + pregnenolone sulfate [cytosol] → ADP [cytosol] + H+ [cytosol] + Pi [cytosol] + pregnenolone sulfate [extracellular]
   Genes: ABCB1
   Evidence: PMID 15290871

3361. Transport of 17Alpha-Hydroxypregnenolone Sulfate, Extracellular
   17alpha-hydroxypregnenolone sulfate [cytosol] + ATP [cytosol] + H2O [cytosol] → ADP [cytosol] + H+ [cytosol] + Pi [cytosol] + 17alpha-hydroxypregnenolone sulfate [extracellular]
   Genes: ABCB1
   Evidence: PMID 15290871

3362. Transport (ATP-Dependent) into Extracellular Space, EC 3.6.3.44
   4-hydroxy-2-nonenal [cytosol] + ATP [cytosol] + H2O [cytosol] → ADP [cytosol] + H+ [cytosol] + Pi [cytosol] + 4-hydroxy-2-nonenal [extracellular]
   Genes: ABCC1
   Evidence: PMID 17121932

3363. Transport by Glut-5 Transporter into Extracellular Space
   D-glucarate [extracellular] → D-glucarate [cytosol]
   Genes: SLC2A5
   Evidence: PMID 23084044 Closed in the default model.

3364. 2-Hydroxyphenylacetate Proton Symport, Cytosol, EC 3.6.3.44
   2-hydroxyphenylacetate [cytosol] + H+ [cytosol] ⇌ H+ [extracellular] + 2-hydroxyphenylacetate [extracellular]
   Genes: SLC16A1
   Evidence: PMID 15686408

3365. N (8)-Acetylspermidinium Transport, Cytosol
   N8-acetylspermidine [cytosol] ⇌ N8-acetylspermidine [extracellular]
   Genes: SLC22A1
   Evidence: PMID 23851697

3366. Facilitated Diffusion Through Uniport Oct2 into Extracellular Space
   N-methylsalsolinol [cytosol] → N-methylsalsolinol [extracellular]
   Genes: SLC22A2
   Evidence: PMID 17460754 Closed in the default model.

3367. Transport by Pmat Transporter into Extracellular Space, EC 3.6.3.44
   H+ [cytosol] + N-methylsalsolinol [cytosol] ⇌ H+ [extracellular] + N-methylsalsolinol [extracellular]
   Genes: SLC29A4
   Evidence: PMID 26376205

3368. Facilitated Diffusion Through Uniport Oct2 into Extracellular Space, EC 3.6.3.44
   salsolinol [cytosol] ⇌ salsolinol [extracellular]
   Genes: SLC22A2
   Evidence: PMID 17460754

3369. Transport by Monocarboxylate Transporter-2 into Extracellular Space
   H+ [extracellular] + 2-oxobutyrate [extracellular] ⇌ 2-oxobutyrate [cytosol] + H+ [cytosol]
   Genes: SLC16A7
   Evidence: PMID 9786900, 17502341

3370. MAR05348
   2-oxobutyrate [cytosol] + H+ [cytosol] → 2-oxobutyrate [mitochondria] + H+ [mitochondria]
   Genes: SLC16A8 or SLC16A6 or SLC16A7 or SLC16A3 or SLC16A1 or SLC16A4 or SLC16A5
   Evidence: PMID 12107270, 12739169, 12829793, 17245649, 18375207, 8476015, 8557697, 9786900

3371. MAR05349
   2-oxobutyrate [mitochondria] + H+ [inner mitochondria] → 2-oxobutyrate [cytosol] + H+ [mitochondria]
   Genes: SLC16A8 or SLC16A6 or SLC16A7 or SLC16A3 or SLC16A1 or SLC16A4 or SLC16A5
   Evidence: PMID 17603022, 6240978, 7876265 Closed in the default model.

3372. Transport by ABCg2 into Extracellular Space, EC 3.6.3.44
   ATP [cytosol] + H2O [cytosol] + protoporphyrin [cytosol] → ADP [cytosol] + H+ [cytosol] + Pi [cytosol] + protoporphyrin [extracellular]
   Genes: ABCG2
   Evidence: PMID 20705604

3373. Tyraminium Proton Symport, Cytosol, EC 3.6.3.44
   H+ [cytosol] + tyramine [cytosol] ⇌ H+ [extracellular] + tyramine [extracellular]
   Genes: SLC29A4
   Evidence: PMID 16099839

3374. Tryptaminium Transport, Cytosol
   H+ [cytosol] + tryptamine [cytosol] ⇌ H+ [extracellular] + tryptamine [extracellular]
   Genes: SLC29A4
   Evidence: PMID 16099839, 22396231

3375. Transport in via Sodium Symport into Extracellular Space
   Na+ [extracellular] + selenomethionine [extracellular] → Na+ [cytosol] + selenomethionine [cytosol]
   Genes: (CLTRN and SLC6A19) or (ACE2 and SLC6A19) or SLC38A1 or SLC38A2 or SLC22A5 or SLC6A14
   Evidence: PMID 2723818 Closed in the default model.

3376. Assumed Passive Diffusion into Extracellular Space
   selenomethionine [extracellular] ⇌ selenomethionine [cytosol]

3377. Transport (ATP-Dependent) into Extracellular Space
   5(S)-HEPE [cytosol] + ATP [cytosol] + H2O [cytosol] → ADP [cytosol] + H+ [cytosol] + Pi [cytosol] + 5(S)-HEPE [extracellular]
   Genes: ABCC1 or ABCC4
   Evidence: PMID 18353444, 23945567

3378. Transport (ATP-Dependent) into Extracellular Space, EC 3.6.3.44
   5,15-DiHETE [cytosol] + ATP [cytosol] + H2O [cytosol] → ADP [cytosol] + H+ [cytosol] + Pi [cytosol] + 5,15-DiHETE [extracellular]
   Genes: ABCC1 or ABCC4
   Evidence: PMID 18353444, 23945567

3379. Transport (ATP-Dependent) into Extracellular Space
   15-deoxy-prostaglandin J2 [cytosol] + ATP [cytosol] + H2O [cytosol] → ADP [cytosol] + H+ [cytosol] + Pi [cytosol] + 15-deoxy-prostaglandin J2 [extracellular]
   Genes: ABCC1 or ABCC4
   Evidence: PMID 12835412, 18353444

3380. Transport (ATP-Dependent) into Extracellular Space, EC 3.6.3.44
   11-dehydro-thromboxane B2 [cytosol] + ATP [cytosol] + H2O [cytosol] → ADP [cytosol] + H+ [cytosol] + Pi [cytosol] + 11-dehydro-thromboxane B2 [extracellular]
   Genes: ABCC1 or ABCC4
   Evidence: PMID 12835412, 18353444

3381. Transport by Ent1/Ent2 into Extracellular Space
   quinonoid dihydrobiopterin [extracellular] ⇌ quinonoid dihydrobiopterin [cytosol]
   Genes: SLC29A1 or SLC29A2
   Evidence: PMID 20956085

3382. Export Mediated by ATP Binding Cassette (ABC) Transporters, EC 3.6.3.44
   ATP [cytosol] + H2O [cytosol] + sphingosine-1-phosphate [cytosol] → ADP [cytosol] + H+ [cytosol] + Pi [cytosol] + sphingosine-1-phosphate [extracellular]
   Genes: ABCC1 or ABCA1 Closed in the default model.

3383. Tyraminium Transport, Cytosol, EC 3.6.3.44
   tyramine [cytosol] → tyramine [extracellular]
   Genes: SLC22A2 or SLC22A3 or SLC22A1
   Evidence: PMID 16722235 Closed in the default model.

3384. Facilitated Diffusion Through Uniport Octs Transporters into Extracellular Space
   1,3-diaminopropane [cytosol] ⇌ 1,3-diaminopropane [extracellular]
   Genes: SLC22A2 or SLC22A3 or SLC22A1
   Evidence: PMID 23458604, 21128598

3385. (3, 4-Dihydroxyphenyl)Acetate (Dopac) Transport, Cytosol
   3,4-dihydroxyphenylacetate [cytosol] ⇌ 3,4-dihydroxyphenylacetate [extracellular]
   Genes: SLC22A8 or SLC22A6
   Evidence: PMID 14737013

3386. 3, 4-Dihydroxymandelate Transport, Cytosol
   3,4-dihydroxymandelate [cytosol] ⇌ 3,4-dihydroxymandelate [extracellular]
   Genes: SLC22A8 or SLC22A6
   Evidence: PMID 14737013

3387. 5-Methoxytryptophol Transport, Cytosol
   5-methoxytryptophol [cytosol] ⇌ 5-methoxytryptophol [extracellular]
   Genes: SLC22A8 or SLC22A6
   Evidence: PMID 14737013

3388. Transport of Isobutyrylglycine into Cytosol
   isobutyrylglycine [mitochondria] → isobutyrylglycine [cytosol]
   Evidence: PMID 20836999

3389. Transport of Isobutyrylglycine into Extracellular Space, EC 3.1.2.2
   isobutyrylglycine [cytosol] → isobutyrylglycine [extracellular]
   Evidence: PMID 20836999

3390. Transport of N-Acetyl-L-Cysteine into Cytosol
   N-acetyl-L-cysteine [mitochondria] ⇌ N-acetyl-L-cysteine [cytosol]

3391. Transport of N-Acetyl-L-Cysteine into Extracellular Space
   N-acetyl-L-cysteine [cytosol] ⇌ N-acetyl-L-cysteine [extracellular]

3392. Transport of Trans-4-Coumarate, Mitochondrial
   4-coumarate [mitochondria] → 4-coumarate [cytosol] Closed in the default model.

3393. Transport of 4-Hydroxybenzoate, Extracellular Space
   4-hydroxybenzoate [cytosol] → 4-hydroxybenzoate [extracellular]

3394. Transport of Succinic Semialdehyde, Mitochondrial
   succinate semialdehyde [mitochondria] → succinate semialdehyde [cytosol] Closed in the default model.

3395. Transport of Succinic Semialdehyde, Extracellular Space, EC 3.1.2.2
   succinate semialdehyde [cytosol] → succinate semialdehyde [extracellular] Closed in the default model.

3396. Transport of 15(R)-HEPE, Endoplasmatic Reticulum, Active Transport
   15(R)-HEPE [endoplasmic reticulum] + ATP [endoplasmic reticulum] + H2O [endoplasmic reticulum] → 15(R)-HEPE [cytosol] + ADP [endoplasmic reticulum] + H+ [endoplasmic reticulum] + Pi [endoplasmic reticulum]
   Evidence: PMID 24653705, 9831619, 5555776, 23104810 Closed in the default model.

3397. Transport of 15(R)-HEPE, Extracellular Space, Active Transport, EC 3.1.2.2
   15(R)-HEPE [cytosol] + ATP [cytosol] + H2O [cytosol] → ADP [cytosol] + H+ [cytosol] + Pi [cytosol] + 15(R)-HEPE [extracellular]
   Evidence: PMID 24653705, 9831619, 5555776, 23104810

3398. Transport of Succinic Semialdehyde, Mitochondrial
   ecgonine-methyl ester [endoplasmic reticulum] ⇌ ecgonine-methyl ester [cytosol]

3399. Transport of Succinic Semialdehyde, Extracellular Space
   ecgonine-methyl ester [cytosol] ⇌ ecgonine-methyl ester [extracellular]

3400. Transport of 12 Hydroxy Arachidonic Acid, Endoplasmatic Reticulum, Active Transport
   12-hydroxy-arachidonate [endoplasmic reticulum] + ATP [endoplasmic reticulum] + H2O [endoplasmic reticulum] → ADP [endoplasmic reticulum] + H+ [endoplasmic reticulum] + Pi [endoplasmic reticulum] + 12-hydroxy-arachidonate [cytosol]
   Evidence: PMID 9831619, 5555776, 23104810

3401. Transport of 12 Hydroxy Arachidonic Acid, Extracellular Space, Active Transport
   ATP [cytosol] + H2O [cytosol] + 12-hydroxy-arachidonate [cytosol] → ADP [cytosol] + H+ [cytosol] + Pi [cytosol] + 12-hydroxy-arachidonate [extracellular]
   Evidence: PMID 9831619, 5555776, 23104810

3402. Transport of 18 Hydroxy Arachidonic Acid, Endoplasmatic Reticulum, Active Transport
   18-hydroxy-arachidonate [endoplasmic reticulum] + ATP [endoplasmic reticulum] + H2O [endoplasmic reticulum] → ADP [endoplasmic reticulum] + H+ [endoplasmic reticulum] + Pi [endoplasmic reticulum] + 18-hydroxy-arachidonate [cytosol]
   Evidence: PMID 9831619, 5555776, 23104810

3403. Transport of 18 Hydroxy Arachidonic Acid, Extracellular Space, Active Transport
   ATP [cytosol] + H2O [cytosol] + 18-hydroxy-arachidonate [cytosol] → ADP [cytosol] + H+ [cytosol] + Pi [cytosol] + 18-hydroxy-arachidonate [extracellular]
   Evidence: PMID 9831619, 5555776, 23104810

3404. Transport of Squalene, Endoplasmatic Reticulum, within Chylomicron
   squalene [endoplasmic reticulum] → squalene [cytosol]
   Evidence: PMID 10998465 Closed in the default model.

3405. Transport of Squalene, Extracellular Space, within Chylomicron
   squalene [cytosol] → squalene [extracellular]
   Evidence: PMID 10998465

3406. Transport of 5-Guanidino-2-Oxopentanoic Acid, Peroxisomal
   5-guanidino-2-oxopentanoate [peroxisome] ⇌ 5-guanidino-2-oxopentanoate [cytosol]

3407. Transport of 5-Guanidino-2-Oxopentanoic Acid, Extracellular
   5-guanidino-2-oxopentanoate [cytosol] ⇌ 5-guanidino-2-oxopentanoate [extracellular]

3408. Transport of 3Beta-Hydroxyandrost-5-En-17-One
   ATP [cytosol] + dehydroepiandrosterone [cytosol] + H2O [cytosol] → ADP [cytosol] + H+ [cytosol] + Pi [cytosol] + dehydroepiandrosterone [extracellular]
   Evidence: PMID 15448171

3409. Transport of 16Alpha-Hydroxydehydroepiandrosterone, Endoplasmatic Reticulum
   16alpha-hydroxydehydroepiandrosterone [endoplasmic reticulum] + ATP [cytosol] + H2O [cytosol] → ADP [cytosol] + H+ [cytosol] + Pi [cytosol] + 16alpha-hydroxydehydroepiandrosterone [cytosol]
   Evidence: PMID 15290871

3410. Transport of 16Alpha-Hydroxydehydroepiandrosterone, Extracellular
   ATP [cytosol] + H2O [cytosol] + 16alpha-hydroxydehydroepiandrosterone [cytosol] → ADP [cytosol] + H+ [cytosol] + Pi [cytosol] + 16alpha-hydroxydehydroepiandrosterone [extracellular]
   Genes: ABCB1
   Evidence: PMID 15290871

3411. Transport of 5Alpha-Androstane-3, 17-Dione, Endoplasmatic Reticulum
   5alpha-androstane-3,17-dione [endoplasmic reticulum] + ATP [cytosol] + H2O [cytosol] → 5alpha-androstane-3,17-dione [cytosol] + ADP [cytosol] + H+ [cytosol] + Pi [cytosol]
   Evidence: PMID 15290871 Closed in the default model.

3412. Transport of 5Alpha-Androstane-3, 17-Dione, Extracellular
   5alpha-androstane-3,17-dione [cytosol] + ATP [cytosol] + H2O [cytosol] → ADP [cytosol] + H+ [cytosol] + Pi [cytosol] + 5alpha-androstane-3,17-dione [extracellular]
   Genes: ABCB1
   Evidence: PMID 15290871

3413. Transport of Estrone, Extracellular
   ATP [cytosol] + estrone [cytosol] + H2O [cytosol] → ADP [cytosol] + H+ [cytosol] + Pi [cytosol] + estrone [extracellular]
   Evidence: PMID 15290871, 11105986

3414. Transport of 2-Hydroxyestrone, Extracellular
   2-hydroxyestrone [cytosol] + ATP [cytosol] + H2O [cytosol] → ADP [cytosol] + H+ [cytosol] + Pi [cytosol] + 2-hydroxyestrone [extracellular]
   Evidence: PMID 15290871, 11105986

3415. Transport of Cholesterol-Ester-Palm, Endoplasmatic Reticulum, within Lipoproteins
   cholesterol-ester-palm [endoplasmic reticulum] → cholesterol-ester-palm [cytosol]
   Evidence: PMID 10998465 Closed in the default model.

3416. Transport of Cholesterol-Ester-Palm, Extracellular Space, within Lipoproteins
   cholesterol-ester-palm [cytosol] → cholesterol-ester-palm [extracellular]
   Evidence: PMID 10998465 Closed in the default model.

3417. Transport of (24S)-24-Hydroxycholesterol, Endoplasmatic Reticulum, within Lipoproteins
   24-hydroxycholesterol [endoplasmic reticulum] → 24-hydroxycholesterol [cytosol]
   Evidence: PMID 10998465

3418. Transport of (24S)-24-Hydroxycholesterol, Extracellular Space, within Lipoproteins
   24-hydroxycholesterol [cytosol] → 24-hydroxycholesterol [extracellular]
   Evidence: PMID 10998465

3419. Transport of 25-Hydroxycholesterol, Endoplasmatic Reticulum, within Lipoproteins
   25-hydroxycholesterol [endoplasmic reticulum] → 25-hydroxycholesterol [cytosol]
   Evidence: PMID 10998465

3420. Transport of 25-Hydroxycholesterol, Extracellular Space, within Lipoproteins
   25-hydroxycholesterol [cytosol] → 25-hydroxycholesterol [extracellular]
   Evidence: PMID 10998465

3421. Transport of Desmosterol, Endoplasmatic Reticulum, within Lipoproteins
   desmosterol [endoplasmic reticulum] → desmosterol [cytosol]
   Evidence: PMID 10998465 Closed in the default model.

3422. Transport of Desmosterol, Extracellular Space, within Lipoproteins
   desmosterol [cytosol] → desmosterol [extracellular]
   Evidence: PMID 10998465

3423. Transport of 3-Iodo-L-Tyrosine
   3-iodo-L-tyrosine [cytosol] + Na+ [extracellular] ⇌ Na+ [cytosol] + 3-iodo-L-tyrosine [extracellular]

3424. Transport of 3, 5-Diiodo-L-Tyrosine
   3,5-diiodo-L-tyrosine [cytosol] + Na+ [extracellular] ⇌ Na+ [cytosol] + 3,5-diiodo-L-tyrosine [extracellular]

3425. Transport of 13-Cis-Retinoate
   13-cis-retinoate [cytosol] ⇌ 13-cis-retinoate [extracellular]

3426. Transport of 9-Cis-Retinoate
   9-cis-retinoate [cytosol] ⇌ 9-cis-retinoate [extracellular]

3427. 2, 5-Dihydroxybenzoate Diffusion, Cytosol
   2,5-dihydroxybenzoate [cytosol] ⇌ 2,5-dihydroxybenzoate [extracellular]

3428. Formyl-N-Acetyl-5-Methoxykynurenamine Diffusion, Cytosol
   formyl-N-acetyl-5-methoxykynurenamine [cytosol] ⇌ formyl-N-acetyl-5-methoxykynurenamine [extracellular]

3429. Peroxynitrite Diffusion, Cytosol
   peroxynitrite [cytosol] ⇌ peroxynitrite [extracellular]
   Evidence: PMID 19267456

3430. Transport of HomocysteineThiolactone
   homocysteine-thiolactone [cytosol] ⇌ homocysteine-thiolactone [extracellular]
   Evidence: PMID 22406444

3431. Transport (ATP-Dependent) into Extracellular Space
   ATP [cytosol] + gamma-glutamyl-cysteine [cytosol] + H2O [cytosol] → ADP [cytosol] + H+ [cytosol] + Pi [cytosol] + gamma-glutamyl-cysteine [extracellular]
   Evidence: PMID 12897433

3432. Melatonin Diffusion, Cytosol
   melatonin [cytosol] → melatonin [extracellular]
   Evidence: PMID 15649735

3433. 6-Hydroxymelatonin Diffusion, Cytosol
   6-hydroxymelatonin [cytosol] → 6-hydroxymelatonin [extracellular]

3434. Assumed Passive Diffusion into Extracellular Space
   picolinic acid [cytosol] ⇌ picolinic acid [extracellular]

3435. Assumed Passive Diffusion into Extracellular Space
   uroporphyrin I [cytosol] ⇌ uroporphyrin I [extracellular]

3436. Assumed Passive Diffusion into Extracellular Space
   porphobilinogen [cytosol] ⇌ porphobilinogen [extracellular]

3437. Assumed Passive Diffusion into Extracellular Space
   propane-1,2-diol [cytosol] ⇌ propane-1,2-diol [extracellular]

3438. Assumed Passive Diffusion into Extracellular Space
   S-adenosylmethioninamine [cytosol] → S-adenosylmethioninamine [extracellular]
   Evidence: PMID 12031851 Closed in the default model.

3439. Assumed Passive Diffusion into Extracellular Space
   L-xylulose [cytosol] ⇌ L-xylulose [extracellular]

3440. Assumed Passive Diffusion into Extracellular Space
   D-xylulose [cytosol] ⇌ D-xylulose [extracellular]

3441. Assumed Passive Diffusion into Extracellular Space
   D-gluconic acid [cytosol] ⇌ D-gluconic acid [extracellular]

3442. Assumed Passive Diffusion into Extracellular Space
   malonic-dialdehyde [cytosol] ⇌ malonic-dialdehyde [extracellular]
   Evidence: PMID 7132582

3443. Assumed Passive Diffusion into Extracellular Space
   imidazole-4-acetate [extracellular] ⇌ imidazole-4-acetate [cytosol]

3444. Passive Diffusion into Extracellular Space
   sphinganine [extracellular] ⇌ sphinganine [cytosol]
   Evidence: PMID 16009329, 25133174

3445. MAR08737
   sphinganine [cytosol] ⇌ sphinganine [endoplasmic reticulum]

3446. Assumed Passive Diffusion into Extracellular Space
   2-arachidonoylglycerol [cytosol] ⇌ 2-arachidonoylglycerol [extracellular]
   Evidence: PMID 16808043, 25817877

3447. Transport (ATP-Dependent) into Extracellular Space
   12,13-hydroxyoctadec-9(z)-enoate [cytosol] + ATP [cytosol] + H2O [cytosol] → ADP [cytosol] + H+ [cytosol] + Pi [cytosol] + 12,13-hydroxyoctadec-9(z)-enoate [extracellular]
   Evidence: PMID 9831619, 5555776, 23104810

3448. Transport (ATP-Dependent) into Extracellular Space
   9,10-hydroxyoctadec-12(Z)-enoate [cytosol] + ATP [cytosol] + H2O [cytosol] → ADP [cytosol] + H+ [cytosol] + Pi [cytosol] + 9,10-hydroxyoctadec-12(Z)-enoate [extracellular]
   Evidence: PMID 9831619, 5555776, 23104810

3449. Transport to Extracellular Space
   fructose-1,6-bisphosphate [cytosol] ⇌ fructose-1,6-bisphosphate [extracellular]

3450. Transport of Cocaine
   cocaine [extracellular] ⇌ cocaine [cytosol]

3451. Transport of Cocaine, Endoplasmic Reticulum
   cocaine [cytosol] ⇌ cocaine [endoplasmic reticulum]

3452. Transport of 5-Amino-2-Oxopentanoic Acid, Peroxisome
   5-amino-2-oxopentanoic acid [peroxisome] ⇌ 5-amino-2-oxopentanoic acid [cytosol]

3453. Transport of 5-Amino-2-Oxopentanoic Acid, Extracellular
   5-amino-2-oxopentanoic acid [cytosol] ⇌ 5-amino-2-oxopentanoic acid [extracellular]

3454. Transport of Lanosterol, Endoplasmic Reticulum
   lanosterol [endoplasmic reticulum] → lanosterol [cytosol] Closed in the default model.

3455. Transport of Lanosterol
   lanosterol [cytosol] → lanosterol [extracellular]
   Evidence: PMID 10998465

3456. Dopamine 4-0-Sulfate Transport (Diffusion)
   Dopamine 4-O-Sulphate [cytosol] → Dopamine 4-O-Sulphate [extracellular]
   Evidence: PMID 23826355

3457. Dopamine 4-O-Glucuronide Transport, EC 3.6.3.44
   ATP [cytosol] + H2O [cytosol] + Dopamine-4-O-Glucuronide [cytosol] → ADP [cytosol] + H+ [cytosol] + Pi [cytosol] + Dopamine-4-O-Glucuronide [extracellular]
   Genes: ABCC1

3458. Dopamine 3-O-Glucuronide Transport, EC 3.6.3.44
   ATP [cytosol] + H2O [cytosol] + Dopamine-3-O-Glucuronide [cytosol] → ADP [cytosol] + H+ [cytosol] + Pi [cytosol] + Dopamine-3-O-Glucuronide [extracellular]
   Genes: ABCC1
   Evidence: PMID 8640791

3459. Transport of 5-S-Glutathionyl-L-Dopa, EC 3.6.3.44
   5-S-glutathionyl-L-dopa [cytosol] + ATP [cytosol] + H2O [cytosol] → ADP [cytosol] + H+ [cytosol] + Pi [cytosol] + 5-S-glutathionyl-L-dopa [extracellular]
   Genes: RALBP1 or ABCC1
   Evidence: PMID 9164836

3460. Transport of 5-S-Cysteinyldopa
   5-S-cysteinyldopa [cytosol] → 5-S-cysteinyldopa [extracellular] Closed in the default model.

3461. Transport of 4-S-Glutathionyl-5, 6-Dihydroxyindoline
   ATP [cytosol] + H2O [cytosol] + 4-S-Glutathionyl-5,6-Dihydroxyindoline [cytosol] → ADP [cytosol] + H+ [cytosol] + Pi [cytosol] + 4-S-Glutathionyl-5,6-Dihydroxyindoline [extracellular]

3462. Transport of 5-S-Cysteinyldopamine
   5-S-Cysteinyldopamine [cytosol] → 5-S-Cysteinyldopamine [extracellular] Closed in the default model.

3463. Transport of 5-S-Glutathionyl-Dopamine, EC 3.6.3.44
   5-S-glutathionyl-dopamine [cytosol] + ATP [cytosol] + H2O [cytosol] → ADP [cytosol] + H+ [cytosol] + Pi [cytosol] + 5-S-glutathionyl-dopamine [extracellular]
   Genes: RALBP1 or ABCC1

3464. Transport of 6, 7-Dihydroxy-1, 2, 3, 4-Tetrahydroisoquinoline
   6,7-dihydroxy-1,2,3,4-tetrahydroisoquinoline [cytosol] → 6,7-dihydroxy-1,2,3,4-tetrahydroisoquinoline [extracellular]
   Evidence: PMID 8420138 Closed in the default model.

3465. Transport of 6, 7-Dihydroxy-1, 2, 3, 4-Tetrahydroisoquinoline
   1,2-dehydrosalsolinol [cytosol] ⇌ 1,2-dehydrosalsolinol [extracellular]
   Evidence: PMID 8420138

3466. Ganglioside Ga1 (Asialo Gm1) Endocytosis
   GA1 [extracellular] → GA1 [lysosome]

3467. Lactosylceramide Endocytosis
   Galactosyl Glucosyl Ceramide [extracellular] → Galactosyl Glucosyl Ceramide [Golgi apparatus] Closed in the default model.

3468. Lactosylceramide Endocytosis
   Galactosyl Glucosyl Ceramide [extracellular] → Galactosyl Glucosyl Ceramide [lysosome] Closed in the default model.

3469. Ganglioside Gd3 Endocytosis
   GD3 [extracellular] → GD3 [Golgi apparatus]

3470. Ganglioside Gd3 Endocytosis
   GD3 [extracellular] → GD3 [lysosome]

3471. Transport of Gd3, Lysosomal
   GD3 [lysosome] → GD3 [cytosol]

3472. Ganglioside Gm1 Endocytosis
   Ganglioside Gm1 [extracellular] → Ganglioside Gm1 [lysosome]

3473. Ganglioside Gm2 Endocytosis
   GM2 [extracellular] → GM2 [Golgi apparatus]

3474. Ganglioside Gm2 Endocytosis
   GM2 [extracellular] → GM2 [lysosome] Closed in the default model.

3475. Omega Hydroxy Testosterone Transport
   19-hydroxytestosterone [cytosol] ⇌ 19-hydroxytestosterone [endoplasmic reticulum]

3476. UDPgalactose Transport (Nuclear)
   UDP-galactose [cytosol] → UDP-galactose [nucleus] Closed in the default model.

3477. UDPgalactose Transport, Endoplasmatic Reticulum
   UDP-galactose [cytosol] → UDP-galactose [endoplasmic reticulum] Closed in the default model.

3478. Fatty Acid Intracellular Transport, Mitochondrial
   (9Z,12Z,15Z,18Z)-tetracosatetraenoyl-CoA [cytosol] ⇌ (9Z,12Z,15Z,18Z)-tetracosatetraenoyl-CoA [mitochondria]

3479. Fatty Acid Intracellular Transport, Mitochondrial
   (6Z,9Z,12Z,15Z,18Z)-tetracosapentaenoyl-CoA [cytosol] ⇌ (6Z,9Z,12Z,15Z,18Z)-tetracosapentaenoyl-CoA [mitochondria]

3480. Fatty Acid Intracellular Transport, Mitochondrial
   (9Z,12Z,15Z,18Z,21Z)-tetracosapentaenoyl-CoA [cytosol] ⇌ (9Z,12Z,15Z,18Z,21Z)-tetracosapentaenoyl-CoA [mitochondria]

3481. Transport of 3, 4-Dihydroxyphenylethanol via Passive Diffusion
   3,4-Dihydroxyphenylethanol [extracellular] ⇌ 3,4-Dihydroxyphenylethanol [cytosol]

3482. Galactocerebroside Intracellular Transport
   D-galactosyl-N-acylsphingosine [cytosol] ⇌ D-galactosyl-N-acylsphingosine [endoplasmic reticulum]

3483. Galactocerebroside Intracellular Transport
   D-galactosyl-N-acylsphingosine [cytosol] → D-galactosyl-N-acylsphingosine [nucleus] Closed in the default model.

3484. Ceramide Transport Protei
   ceramide pool [cytosol] → ceramide pool [nucleus] Closed in the default model.

3485. Transport of Gd1A
   GD1a [Golgi apparatus] → GD1a [cytosol] Closed in the default model.

3486. ADP/ATP Transporter, Golgi
   ADP [Golgi apparatus] + ATP [cytosol] → ADP [cytosol] + ATP [Golgi apparatus] Closed in the default model.

3487. Transport of Gd1B
   GD1b [cytosol] ⇌ GD1b [lysosome]

3488. Adenosine 3', 5'-Bisphosphate Lysosome Transport
   PAP [lysosome] → PAP [cytosol] Closed in the default model.

3489. Glucuronidated bile acid excretion (CA-24G)
   ATP [cytosol] + H2O [cytosol] + Cholic acid-24glucuronide, CA-24G [cytosol] → ADP [cytosol] + H+ [cytosol] + Pi [cytosol] + Cholic acid-24glucuronide, CA-24G [extracellular]
   Genes: ABCC2 or ABCC3 or ABCG2
   Evidence: PMID 10529008, 25210150 Closed in the default model.

3490. Glucuronidated Compound Transport (CA-24G)
   Cholic acid-24glucuronide, CA-24G [cytosol] → Cholic acid-24glucuronide, CA-24G [endoplasmic reticulum] Closed in the default model.

3491. Glucuronidated bile acid excretion (CDCA-24G)
   ATP [cytosol] + H2O [cytosol] + Chenodeoxycholic acid-24glucuronide, CDCA-24G [cytosol] → ADP [cytosol] + H+ [cytosol] + Pi [cytosol] + Chenodeoxycholic acid-24glucuronide, CDCA-24G [extracellular]
   Genes: ABCC2 or ABCB11 or ABCC3 or ABCG2
   Evidence: PMID 10529008, 25210150 Closed in the default model.

3492. Glucuronidated Compound Transport (CDCA-24G)
   Chenodeoxycholic acid-24glucuronide, CDCA-24G [cytosol] → Chenodeoxycholic acid-24glucuronide, CDCA-24G [endoplasmic reticulum] Closed in the default model.

3493. Glucuronidated bile acid excretion (CDCA-3G)
   ATP [cytosol] + H2O [cytosol] + Chenodeoxycholic acid-3glucuronide, CDCA-3G [cytosol] → ADP [cytosol] + H+ [cytosol] + Pi [cytosol] + Chenodeoxycholic acid-3glucuronide, CDCA-3G [extracellular]
   Genes: ABCC2 or ABCB11 or ABCC3 or ABCG2
   Evidence: PMID 10529008, 25210150 Closed in the default model.

3494. Glucuronidated Compound Transport (CDCA-3G)
   Chenodeoxycholic acid-3glucuronide, CDCA-3G [cytosol] → Chenodeoxycholic acid-3glucuronide, CDCA-3G [endoplasmic reticulum] Closed in the default model.

3495. Glucuronidated bile acid excretion (DCA-24g)
   ATP [cytosol] + H2O [cytosol] + Deoxycholic acid-24glucuronide, CDA-24G [cytosol] → ADP [cytosol] + H+ [cytosol] + Pi [cytosol] + Deoxycholic acid-24glucuronide, CDA-24G [extracellular]
   Genes: ABCC2 or ABCB11 or ABCC3 or ABCG2
   Evidence: PMID 10529008, 25210150 Closed in the default model.

3496. Glucuronidated Compound Transport (DCA-24g)
   Deoxycholic acid-24glucuronide, CDA-24G [cytosol] → Deoxycholic acid-24glucuronide, CDA-24G [endoplasmic reticulum] Closed in the default model.

3497. Glucuronidated bile acid excretion (DCA-3G)
   ATP [cytosol] + H2O [cytosol] + Deoxycholic acid-3glucuronide, CDA-3G [cytosol] → ADP [cytosol] + H+ [cytosol] + Pi [cytosol] + Deoxycholic acid-3glucuronide, CDA-3G [extracellular]
   Genes: ABCC2 or ABCB11 or ABCC3 or ABCG2
   Evidence: PMID 10529008, 25210150 Closed in the default model.

3498. Glucuronidated Compound Transport (DCA-3G)
   Deoxycholic acid-3glucuronide, CDA-3G [cytosol] → Deoxycholic acid-3glucuronide, CDA-3G [endoplasmic reticulum] Closed in the default model.

3499. Glucuronidated bile acid excretion (HCA-24G)
   ATP [cytosol] + H2O [cytosol] + Hyocholic acid-24glucuronide, HCA-24G [cytosol] → ADP [cytosol] + H+ [cytosol] + Pi [cytosol] + Hyocholic acid-24glucuronide, HCA-24G [extracellular]
   Genes: ABCC2 or ABCB11 or ABCC3 or ABCG2
   Evidence: PMID 10529008, 25210150 Closed in the default model.

3500. Glucuronidated Compound Transport (HCA-24G)
   Hyocholic acid-24glucuronide, HCA-24G [cytosol] → Hyocholic acid-24glucuronide, HCA-24G [endoplasmic reticulum] Closed in the default model.

3501. Glucuronidated bile acid excretion (HCA-6G)
   ATP [cytosol] + H2O [cytosol] + Hyocholic acid-6glucuronide, HCA-6G [cytosol] → ADP [cytosol] + H+ [cytosol] + Pi [cytosol] + Hyocholic acid-6glucuronide, HCA-6G [extracellular]
   Genes: ABCC2 or ABCB11 or ABCC3 or ABCG2
   Evidence: PMID 10529008, 25210150 Closed in the default model.

3502. Glucuronidated Compound Transport (HCA-6G)
   Hyocholic acid-6glucuronide, HCA-6G [cytosol] → Hyocholic acid-6glucuronide, HCA-6G [endoplasmic reticulum] Closed in the default model.